Metabolic pathways - Jatrophihabitans cynanchi (part 1 of 8)
KEGG pathway jcy01100
Organism: Jatrophihabitans cynanchi (Prokaryotes > Bacteria > Actinomycetota > Jatrophihabitans)
Genes are placed on KEGG's reference pathway by orthology. The organism may not use every step.
Only part of this genome's gene assignments is listed here.
Class: Pathway map

[beta-Oxidation (module M00087, complete in this genome)]
(1) Palmitoyl-CoA <=> trans-Hexadec-2-enoyl-CoA. Palmitoyl-CoA + FAD <=> trans-Hexadec-2-enoyl-CoA + FADH2 (R01279, EC 1.3.3.6, 1.3.8.7, 1.3.8.8). Catalysed by acyl-CoA oxidase: M6B22_11780; acyl-CoA dehydrogenase: M6B22_13905, M6B22_15555, M6B22_17380, M6B22_20330; long-chain-acyl-CoA dehydrogenase: M6B22_07915.
(2) trans-Hexadec-2-enoyl-CoA <=> (S)-3-Hydroxyhexadecanoyl-CoA. (S)-3-Hydroxyhexadecanoyl-CoA <=> trans-Hexadec-2-enoyl-CoA + H2O (R04738, EC 4.2.1.17). Catalysed by enoyl-CoA hydratase: M6B22_03960, M6B22_16265; 3-hydroxyacyl-CoA dehydrogenase / enoyl-CoA hydratase / 3-hydroxybutyryl-CoA epimerase: M6B22_03430.
(3) (S)-3-Hydroxyhexadecanoyl-CoA <=> 3-Oxopalmitoyl-CoA. (S)-3-Hydroxyhexadecanoyl-CoA + NAD+ <=> 3-Oxopalmitoyl-CoA + NADH + H+ (R04737, EC 1.1.1.35). Catalysed by 3-hydroxyacyl-CoA dehydrogenase / enoyl-CoA hydratase / 3-hydroxybutyryl-CoA epimerase: M6B22_03430.
(4) 3-Oxopalmitoyl-CoA <=> Tetradecanoyl-CoA + Acetyl-CoA. Reaction R03991.
(5) Tetradecanoyl-CoA <=> trans-Tetradec-2-enoyl-CoA. Tetradecanoyl-CoA + FAD <=> trans-Tetradec-2-enoyl-CoA + FADH2 (R03990, EC 1.3.3.6, 1.3.8.7, 1.3.8.8). Catalysed by acyl-CoA oxidase: M6B22_11780; acyl-CoA dehydrogenase: M6B22_13905, M6B22_15555, M6B22_17380, M6B22_20330; long-chain-acyl-CoA dehydrogenase: M6B22_07915.
(6) trans-Tetradec-2-enoyl-CoA <=> (S)-3-Hydroxytetradecanoyl-CoA. (S)-3-Hydroxytetradecanoyl-CoA <=> trans-Tetradec-2-enoyl-CoA + H2O (R04740, EC 4.2.1.17). Catalysed by enoyl-CoA hydratase: M6B22_03960, M6B22_16265; 3-hydroxyacyl-CoA dehydrogenase / enoyl-CoA hydratase / 3-hydroxybutyryl-CoA epimerase: M6B22_03430.
(7) (S)-3-Hydroxytetradecanoyl-CoA <=> 3-Oxotetradecanoyl-CoA. (S)-3-Hydroxytetradecanoyl-CoA + NAD+ <=> 3-Oxotetradecanoyl-CoA + NADH (R04739, EC 1.1.1.35). Catalysed by 3-hydroxyacyl-CoA dehydrogenase / enoyl-CoA hydratase / 3-hydroxybutyryl-CoA epimerase: M6B22_03430.
(8) 3-Oxotetradecanoyl-CoA <=> Lauroyl-CoA + Acetyl-CoA. Reaction R03858.
(9) Lauroyl-CoA <=> 2-trans-Dodecenoyl-CoA. Lauroyl-CoA + FAD <=> 2-trans-Dodecenoyl-CoA + FADH2 (R03857, EC 1.3.3.6, 1.3.8.7, 1.3.8.8). Catalysed by acyl-CoA oxidase: M6B22_11780; acyl-CoA dehydrogenase: M6B22_13905, M6B22_15555, M6B22_17380, M6B22_20330; long-chain-acyl-CoA dehydrogenase: M6B22_07915.
(10) 2-trans-Dodecenoyl-CoA <=> (S)-3-Hydroxydodecanoyl-CoA. (S)-3-Hydroxydodecanoyl-CoA <=> 2-trans-Dodecenoyl-CoA + H2O (R04170, EC 4.2.1.17). Catalysed by enoyl-CoA hydratase: M6B22_03960, M6B22_16265; 3-hydroxyacyl-CoA dehydrogenase / enoyl-CoA hydratase / 3-hydroxybutyryl-CoA epimerase: M6B22_03430.
(11) (S)-3-Hydroxydodecanoyl-CoA <=> 3-Oxododecanoyl-CoA. (S)-3-Hydroxydodecanoyl-CoA + NAD+ <=> 3-Oxododecanoyl-CoA + NADH + H+ (R04741, EC 1.1.1.35). Catalysed by 3-hydroxyacyl-CoA dehydrogenase / enoyl-CoA hydratase / 3-hydroxybutyryl-CoA epimerase: M6B22_03430.
(12) 3-Oxododecanoyl-CoA <=> Decanoyl-CoA + Acetyl-CoA. Reaction R04742.
(13) Decanoyl-CoA <=> trans-Dec-2-enoyl-CoA. Decanoyl-CoA + FAD <=> trans-Dec-2-enoyl-CoA + FADH2 (R04754, EC 1.3.3.6, 1.3.8.7, 1.3.8.8). Catalysed by acyl-CoA oxidase: M6B22_11780; acyl-CoA dehydrogenase: M6B22_13905, M6B22_15555, M6B22_17380, M6B22_20330; long-chain-acyl-CoA dehydrogenase: M6B22_07915.
(14) trans-Dec-2-enoyl-CoA <=> (S)-Hydroxydecanoyl-CoA. (S)-Hydroxydecanoyl-CoA <=> trans-Dec-2-enoyl-CoA + H2O (R04744, EC 4.2.1.17). Catalysed by enoyl-CoA hydratase: M6B22_03960, M6B22_16265; 3-hydroxyacyl-CoA dehydrogenase / enoyl-CoA hydratase / 3-hydroxybutyryl-CoA epimerase: M6B22_03430.
(15) (S)-Hydroxydecanoyl-CoA <=> 3-Oxodecanoyl-CoA. Reaction R04743.
(16) 3-Oxodecanoyl-CoA <=> Octanoyl-CoA + Acetyl-CoA. Reaction R03778.
(17) Octanoyl-CoA <=> trans-Oct-2-enoyl-CoA. Octanoyl-CoA + FAD <=> trans-Oct-2-enoyl-CoA + FADH2 (R03777, EC 1.3.3.6, 1.3.8.7, 1.3.8.8). Catalysed by acyl-CoA oxidase: M6B22_11780; acyl-CoA dehydrogenase: M6B22_13905, M6B22_15555, M6B22_17380, M6B22_20330; long-chain-acyl-CoA dehydrogenase: M6B22_07915.
(18) trans-Oct-2-enoyl-CoA <=> (S)-3-Hydroxyoctanoyl-CoA. (S)-3-Hydroxyoctanoyl-CoA <=> trans-Oct-2-enoyl-CoA + H2O (R04746, EC 4.2.1.17). Catalysed by enoyl-CoA hydratase: M6B22_03960, M6B22_16265; 3-hydroxyacyl-CoA dehydrogenase / enoyl-CoA hydratase / 3-hydroxybutyryl-CoA epimerase: M6B22_03430.
(19) (S)-3-Hydroxyoctanoyl-CoA <=> 3-Oxooctanoyl-CoA. (S)-3-Hydroxyoctanoyl-CoA + NAD+ <=> 3-Oxooctanoyl-CoA + NADH + H+ (R04745, EC 1.1.1.35). Catalysed by 3-hydroxyacyl-CoA dehydrogenase / enoyl-CoA hydratase / 3-hydroxybutyryl-CoA epimerase: M6B22_03430.
(20) 3-Oxooctanoyl-CoA <=> Hexanoyl-CoA + Acetyl-CoA. Reaction R04747.
(21) Hexanoyl-CoA <=> trans-Hex-2-enoyl-CoA. Hexanoyl-CoA + FAD <=> trans-Hex-2-enoyl-CoA + FADH2 (R04751, EC 1.3.3.6, 1.3.8.7, 1.3.8.8). Catalysed by acyl-CoA oxidase: M6B22_11780; acyl-CoA dehydrogenase: M6B22_13905, M6B22_15555, M6B22_17380, M6B22_20330; long-chain-acyl-CoA dehydrogenase: M6B22_07915.
(22) trans-Hex-2-enoyl-CoA <=> (S)-Hydroxyhexanoyl-CoA. (S)-Hydroxyhexanoyl-CoA <=> trans-Hex-2-enoyl-CoA + H2O (R04749, EC 4.2.1.17). Catalysed by enoyl-CoA hydratase: M6B22_03960, M6B22_16265; 3-hydroxyacyl-CoA dehydrogenase / enoyl-CoA hydratase / 3-hydroxybutyryl-CoA epimerase: M6B22_03430.
(23) (S)-Hydroxyhexanoyl-CoA <=> 3-Oxohexanoyl-CoA. (S)-Hydroxyhexanoyl-CoA + NAD+ <=> 3-Oxohexanoyl-CoA + NADH + H+ (R04748, EC 1.1.1.35). Catalysed by 3-hydroxyacyl-CoA dehydrogenase / enoyl-CoA hydratase / 3-hydroxybutyryl-CoA epimerase: M6B22_03430.
(24) 3-Oxohexanoyl-CoA <=> Butanoyl-CoA + Acetyl-CoA. Acetyl-CoA + Butanoyl-CoA <=> CoA + 3-Oxohexanoyl-CoA (R01177, EC 2.3.1.9). Catalysed by acetyl-CoA C-acetyltransferase: M6B22_03425, M6B22_11770, M6B22_15570, M6B22_17340, M6B22_17350, M6B22_17760, M6B22_19800, M6B22_21215.
(25) Butanoyl-CoA <=> Crotonoyl-CoA. Butanoyl-CoA + FAD <=> FADH2 + Crotonoyl-CoA (R01175, EC 1.3.3.6, 1.3.8.7). Catalysed by acyl-CoA oxidase: M6B22_11780; acyl-CoA dehydrogenase: M6B22_13905, M6B22_15555, M6B22_17380, M6B22_20330.
(26) Crotonoyl-CoA <=> (S)-3-Hydroxybutanoyl-CoA. (S)-3-Hydroxybutanoyl-CoA <=> Crotonoyl-CoA + H2O (R03026, EC 4.2.1.150, 4.2.1.17). Catalysed by enoyl-CoA hydratase: M6B22_03960, M6B22_16265; short-chain-enoyl-CoA hydratase: M6B22_06335; 3-hydroxyacyl-CoA dehydrogenase / enoyl-CoA hydratase / 3-hydroxybutyryl-CoA epimerase: M6B22_03430.
(27) (S)-3-Hydroxybutanoyl-CoA <=> Acetoacetyl-CoA. (S)-3-Hydroxybutanoyl-CoA + NAD+ <=> Acetoacetyl-CoA + NADH + H+ (R01975, EC 1.1.1.35). Catalysed by 3-hydroxyacyl-CoA dehydrogenase / enoyl-CoA hydratase / 3-hydroxybutyryl-CoA epimerase: M6B22_03430.
(28) Acetoacetyl-CoA <=> Acetyl-CoA. 2 Acetyl-CoA <=> CoA + Acetoacetyl-CoA (R00238, EC 2.3.1.9). Catalysed by acetyl-CoA C-acetyltransferase: M6B22_03425, M6B22_11770, M6B22_15570, M6B22_17340, M6B22_17350, M6B22_17760, M6B22_19800, M6B22_21215.

[Citrate cycle (TCA cycle, Krebs cycle) (module M00009, complete in this genome)]
(1) Acetyl-CoA + Oxaloacetate <=> Citrate. Citrate + CoA <=> Acetyl-CoA + H2O + Oxaloacetate (R00351, EC 2.3.3.1). Catalysed by citrate synthase: M6B22_00010, M6B22_14455.
(2) Citrate <=> Isocitrate. Citrate <=> cis-Aconitate + H2O (R01325, EC 4.2.1.3). Catalysed by aconitate hydratase A / 2-methylisocitrate dehydratase: M6B22_00125, M6B22_14980. Then: Isocitrate <=> cis-Aconitate + H2O (R01900, EC 4.2.1.3). Catalysed by aconitate hydratase A / 2-methylisocitrate dehydratase: M6B22_00125, M6B22_14980. Alternatively: Citrate <=> Isocitrate (R01324, EC 4.2.1.3). Catalysed by aconitate hydratase A / 2-methylisocitrate dehydratase: M6B22_00125, M6B22_14980.
(3) Isocitrate <=> 2-Oxoglutarate. Isocitrate + NADP+ <=> Oxalosuccinate + NADPH + H+ (R01899, EC 1.1.1.42). Catalysed by isocitrate dehydrogenase: M6B22_08295. Then: Oxalosuccinate <=> 2-Oxoglutarate + CO2 (R00268, EC 1.1.1.42). Catalysed by isocitrate dehydrogenase: M6B22_08295. Alternatively: Isocitrate + NADP+ <=> 2-Oxoglutarate + CO2 + NADPH + H+ (R00267, EC 1.1.1.42). Catalysed by isocitrate dehydrogenase: M6B22_08295.
(4) 2-Oxoglutarate + Enzyme N6-(lipoyl)lysine => [Dihydrolipoyllysine-residue succinyltransferase] S-succinyldihydrolipoyllysine. 2-Oxoglutarate + Thiamin diphosphate <=> 3-Carboxy-1-hydroxypropyl-ThPP + CO2 (R00621, EC 1.2.4.2). Catalysed by multifunctional 2-oxoglutarate metabolism enzyme: M6B22_19290. Then: 3-Carboxy-1-hydroxypropyl-ThPP + Enzyme N6-(lipoyl)lysine <=> [Dihydrolipoyllysine-residue succinyltransferase] S-succinyldihydrolipoyllysine + Thiamin diphosphate (R03316, EC 1.2.4.2). Catalysed by multifunctional 2-oxoglutarate metabolism enzyme: M6B22_19290. Alternatively: 2-Oxoglutarate + Enzyme N6-(lipoyl)lysine <=> [Dihydrolipoyllysine-residue succinyltransferase] S-succinyldihydrolipoyllysine + CO2 (R01700, EC 1.2.4.2). Catalysed by multifunctional 2-oxoglutarate metabolism enzyme: M6B22_19290.
(5) [Dihydrolipoyllysine-residue succinyltransferase] S-succinyldihydrolipoyllysine => Succinyl-CoA + Enzyme N6-(dihydrolipoyl)lysine. Succinyl-CoA + Enzyme N6-(dihydrolipoyl)lysine <=> CoA + [Dihydrolipoyllysine-residue succinyltransferase] S-succinyldihydrolipoyllysine (R02570, EC 2.3.1.61). Catalysed by multifunctional 2-oxoglutarate metabolism enzyme: M6B22_19290.
(6) Enzyme N6-(dihydrolipoyl)lysine <=> Enzyme N6-(lipoyl)lysine. Enzyme N6-(dihydrolipoyl)lysine + NAD+ <=> Enzyme N6-(lipoyl)lysine + NADH + H+ (R07618, EC 1.8.1.4). Catalysed by dihydrolipoyl dehydrogenase: lpdA (M6B22_19105).
  Alternative to steps 4-5: 2-Oxoglutarate <=> Succinyl-CoA. 2 Reduced ferredoxin + Succinyl-CoA + CO2 + 2 H+ <=> 2 Oxidized ferredoxin + 2-Oxoglutarate + CoA (R01197, EC 1.2.7.11, 1.2.7.3). Catalysed by 2-oxoglutarate/2-oxoacid ferredoxin oxidoreductase subunit alpha: M6B22_09870, M6B22_17575; 2-oxoglutarate/2-oxoacid ferredoxin oxidoreductase subunit beta: M6B22_09875, M6B22_17580; 2-oxoglutarate ferredoxin oxidoreductase subunit delta: M6B22_17590; 2-oxoglutarate ferredoxin oxidoreductase subunit gamma: M6B22_17570.
(7) Succinyl-CoA <=> Succinate. ATP + Succinate + CoA <=> ADP + Orthophosphate + Succinyl-CoA (R00405, EC 6.2.1.5). Catalysed by succinyl-CoA synthetase alpha subunit: sucD (M6B22_08350); succinyl-CoA synthetase beta subunit: sucC (M6B22_08355).
(8) Succinate <=> Fumarate. Quinone + Succinate <=> Hydroquinone + Fumarate (R02164, EC 1.3.5.1). Catalysed by succinate dehydrogenase flavoprotein subunit: sdhA (M6B22_08240), M6B22_09160; succinate dehydrogenase iron-sulfur subunit: M6B22_08245, M6B22_09165; succinate dehydrogenase cytochrome b subunit: sdhC (M6B22_08230); succinate dehydrogenase membrane anchor subunit: sdhD (M6B22_08235).
(9) Fumarate <=> (S)-Malate. (S)-Malate <=> Fumarate + H2O (R01082, EC 4.2.1.2). Catalysed by fumarate hydratase, class II: M6B22_16085.
(10) (S)-Malate <=> Oxaloacetate. (S)-Malate + NAD+ <=> Oxaloacetate + NADH + H+ (R00342, EC 1.1.1.37). Catalysed by malate dehydrogenase: M6B22_08305.

[Pentose phosphate pathway (Pentose phosphate cycle) (module M00004, complete in this genome)]
(1) beta-D-Glucose 6-phosphate <=> D-Glucono-1,5-lactone 6-phosphate. beta-D-Glucose 6-phosphate + NADP+ <=> D-Glucono-1,5-lactone 6-phosphate + NADPH + H+ (R02736, EC 1.1.1.363, 1.1.1.49). Catalysed by glucose-6-phosphate 1-dehydrogenase: zwf (M6B22_00285), M6B22_20620. Alternatively: beta-D-Glucose 6-phosphate + NAD+ <=> D-Glucono-1,5-lactone 6-phosphate + NADH + H+ (R10907, EC 1.1.1.363). Catalysed by glucose-6-phosphate 1-dehydrogenase: zwf, M6B22_20620.
(2) D-Glucono-1,5-lactone 6-phosphate <=> 6-Phospho-D-gluconate. D-Glucono-1,5-lactone 6-phosphate + H2O <=> 6-Phospho-D-gluconate (R02035, EC 3.1.1.31). Catalysed by 6-phosphogluconolactonase: pgl (M6B22_00295); 6-phosphogluconolactonase: M6B22_06730.
(3) 6-Phospho-D-gluconate <=> D-Ribulose 5-phosphate. 6-Phospho-D-gluconate + NADP+ <=> D-Ribulose 5-phosphate + CO2 + NADPH + H+ (R01528, EC 1.1.1.44). Catalysed by 6-phosphogluconate dehydrogenase: gndA (M6B22_07650), gnd (M6B22_07675). Alternatively: 6-Phospho-D-gluconate + NAD+ <=> D-Ribulose 5-phosphate + CO2 + NADH + H+ (R10221, EC 1.1.1.343). Catalysed by 6-phosphogluconate dehydrogenase: gndA, gnd.
(4) D-Ribulose 5-phosphate <=> D-Xylulose 5-phosphate (R01529, EC 5.1.3.1). Catalysed by ribulose-phosphate 3-epimerase: rpe (M6B22_20830).
(5) From the product of step 3: D-Ribulose 5-phosphate <=> D-Ribose 5-phosphate. D-Ribose 5-phosphate <=> D-Ribulose 5-phosphate (R01056, EC 5.3.1.6). Catalysed by ribose 5-phosphate isomerase B: M6B22_05000.
(6) D-Ribose 5-phosphate + D-Xylulose 5-phosphate <=> Sedoheptulose 7-phosphate + D-Glyceraldehyde 3-phosphate. Sedoheptulose 7-phosphate + D-Glyceraldehyde 3-phosphate <=> D-Ribose 5-phosphate + D-Xylulose 5-phosphate (R01641, EC 2.2.1.1). Catalysed by transketolase: tkt (M6B22_00275).
(7) Sedoheptulose 7-phosphate + D-Glyceraldehyde 3-phosphate <=> D-Erythrose 4-phosphate + D-Fructose 6-phosphate (R08575, EC 2.2.1.2). Catalysed by transaldolase: tal (M6B22_00280), M6B22_15965.
(8) D-Erythrose 4-phosphate + D-Xylulose 5-phosphate <=> D-Fructose 6-phosphate + D-Glyceraldehyde 3-phosphate. D-Fructose 6-phosphate + D-Glyceraldehyde 3-phosphate <=> D-Erythrose 4-phosphate + D-Xylulose 5-phosphate (R01067, EC 2.2.1.1). Catalysed by transketolase: tkt.
(9) D-Fructose 6-phosphate <=> alpha-D-Glucose 6-phosphate. alpha-D-Glucose 6-phosphate <=> D-Fructose 6-phosphate (R13199, EC 5.3.1.9). Catalysed by glucose-6-phosphate isomerase: pgi (M6B22_07680).
(10) alpha-D-Glucose 6-phosphate <=> beta-D-Glucose 6-phosphate (R02739, EC 5.3.1.9). Catalysed by glucose-6-phosphate isomerase: pgi.

[Valine/isoleucine biosynthesis, pyruvate => valine / 2-oxobutanoate => isoleucine (module M00019, complete in this genome)]
(1) Pyruvate <=> (S)-2-Acetolactate. (S)-2-Acetolactate + CO2 <=> 2 Pyruvate (R00226, EC 2.2.1.6). Catalysed by acetolactate synthase I/II/III large subunit: M6B22_03790, M6B22_09730; acetolactate synthase I/III small subunit: ilvN (M6B22_03785), M6B22_06890.
(2) (S)-2-Acetolactate <=> 3-Hydroxy-3-methyl-2-oxobutanoic acid (R05071, EC 1.1.1.86). Catalysed by ketol-acid reductoisomerase: ilvC (M6B22_03780).
(3) 3-Hydroxy-3-methyl-2-oxobutanoic acid => (R)-2,3-Dihydroxy-3-methylbutanoate. (R)-2,3-Dihydroxy-3-methylbutanoate + NADP+ <=> 3-Hydroxy-3-methyl-2-oxobutanoic acid + NADPH + H+ (R04440, EC 1.1.1.86). Catalysed by ketol-acid reductoisomerase: ilvC.
  Alternative to steps 2-3: (S)-2-Acetolactate => (R)-2,3-Dihydroxy-3-methylbutanoate. (R)-2,3-Dihydroxy-3-methylbutanoate + NADP+ <=> (S)-2-Acetolactate + NADPH + H+ (R04439, EC 1.1.1.86). Catalysed by ketol-acid reductoisomerase: ilvC.
(4) (R)-2,3-Dihydroxy-3-methylbutanoate <=> 3-Methyl-2-oxobutanoic acid. (R)-2,3-Dihydroxy-3-methylbutanoate <=> 3-Methyl-2-oxobutanoic acid + H2O (R04441, EC 4.2.1.9). Catalysed by dihydroxy-acid dehydratase: ilvD (M6B22_03805).
(5) 3-Methyl-2-oxobutanoic acid <=> L-Valine. L-Valine + 2-Oxoglutarate <=> 3-Methyl-2-oxobutanoic acid + L-Glutamate (R01214, EC 2.6.1.42). Catalysed by branched-chain amino acid aminotransferase: M6B22_11720.
(6) New starting compound: 2-Oxobutanoate <=> (S)-2-Aceto-2-hydroxybutanoate. Pyruvate + 2-Oxobutanoate <=> (S)-2-Aceto-2-hydroxybutanoate + CO2 (R08648, EC 2.2.1.6). Catalysed by acetolactate synthase I/II/III large subunit: M6B22_03790, M6B22_09730; acetolactate synthase I/III small subunit: ilvN, M6B22_06890.
(7) (S)-2-Aceto-2-hydroxybutanoate <=> (R)-3-Hydroxy-3-methyl-2-oxopentanoate (R05069, EC 1.1.1.86). Catalysed by ketol-acid reductoisomerase: ilvC.
(8) (R)-3-Hydroxy-3-methyl-2-oxopentanoate => (R)-2,3-Dihydroxy-3-methylpentanoate. (R)-2,3-Dihydroxy-3-methylpentanoate + NADP+ <=> (R)-3-Hydroxy-3-methyl-2-oxopentanoate + NADPH + H+ (R05068, EC 1.1.1.86). Catalysed by ketol-acid reductoisomerase: ilvC.
(9) (R)-2,3-Dihydroxy-3-methylpentanoate <=> (S)-3-Methyl-2-oxopentanoic acid. (R)-2,3-Dihydroxy-3-methylpentanoate <=> (S)-3-Methyl-2-oxopentanoic acid + H2O (R05070, EC 4.2.1.9). Catalysed by dihydroxy-acid dehydratase: ilvD.
(10) (S)-3-Methyl-2-oxopentanoic acid <=> L-Isoleucine. L-Isoleucine + 2-Oxoglutarate <=> (S)-3-Methyl-2-oxopentanoic acid + L-Glutamate (R02199, EC 2.6.1.42). Catalysed by branched-chain amino acid aminotransferase: M6B22_11720.

[De novo purine biosynthesis, PRPP + glutamine => IMP (module M00048, complete in this genome)]
(1) 5-Phospho-alpha-D-ribose 1-diphosphate + L-Glutamine <=> 5-Phosphoribosylamine. 5-Phosphoribosylamine + Diphosphate + L-Glutamate <=> L-Glutamine + 5-Phospho-alpha-D-ribose 1-diphosphate + H2O (R01072, EC 2.4.2.14). Catalysed by amidophosphoribosyltransferase: purF (M6B22_11515).
(2) 5-Phosphoribosylamine <=> 5'-Phosphoribosylglycinamide. ATP + 5-Phosphoribosylamine + Glycine <=> ADP + Orthophosphate + 5'-Phosphoribosylglycinamide (R04144, EC 6.3.4.13). Catalysed by phosphoribosylamine---glycine ligase: purD (M6B22_13040).
(3) 5'-Phosphoribosylglycinamide <=> 5'-Phosphoribosyl-N-formylglycinamide. 10-Formyltetrahydrofolate + 5'-Phosphoribosylglycinamide <=> Tetrahydrofolate + 5'-Phosphoribosyl-N-formylglycinamide (R04325, EC 2.1.2.2). Catalysed by phosphoribosylglycinamide formyltransferase 1: purN (M6B22_08330).
(4) 5'-Phosphoribosyl-N-formylglycinamide <=> 2-(Formamido)-N1-(5'-phosphoribosyl)acetamidine. ATP + 5'-Phosphoribosyl-N-formylglycinamide + L-Glutamine + H2O <=> ADP + Orthophosphate + 2-(Formamido)-N1-(5'-phosphoribosyl)acetamidine + L-Glutamate (R04463, EC 6.3.5.3). Catalysed by phosphoribosylformylglycinamidine synthase subunit PurS: purS (M6B22_11545); phosphoribosylformylglycinamidine synthase subunit PurQ / glutaminase: purQ (M6B22_11540); phosphoribosylformylglycinamidine synthase subunit PurL: purL (M6B22_11535).
(5) 2-(Formamido)-N1-(5'-phosphoribosyl)acetamidine <=> Aminoimidazole ribotide. ATP + 2-(Formamido)-N1-(5'-phosphoribosyl)acetamidine <=> ADP + Orthophosphate + Aminoimidazole ribotide (R04208, EC 6.3.3.1). Catalysed by phosphoribosylformylglycinamidine cyclo-ligase: purM (M6B22_11510).
(6) Aminoimidazole ribotide <=> 5-Carboxyamino-1-(5-phospho-D-ribosyl)imidazole. ATP + Aminoimidazole ribotide + HCO3- <=> ADP + Orthophosphate + 5-Carboxyamino-1-(5-phospho-D-ribosyl)imidazole (R07404, EC 6.3.4.18). Catalysed by 5-(carboxyamino)imidazole ribonucleotide synthase: M6B22_07730.
(7) 5-Carboxyamino-1-(5-phospho-D-ribosyl)imidazole <=> 1-(5-Phospho-D-ribosyl)-5-amino-4-imidazolecarboxylate (R07405, EC 5.4.99.18). Catalysed by 5-(carboxyamino)imidazole ribonucleotide mutase: purE (M6B22_07725).
(8) 1-(5-Phospho-D-ribosyl)-5-amino-4-imidazolecarboxylate <=> 1-(5'-Phosphoribosyl)-5-amino-4-(N-succinocarboxamide)-imidazole. ATP + 1-(5-Phospho-D-ribosyl)-5-amino-4-imidazolecarboxylate + L-Aspartate <=> ADP + Orthophosphate + 1-(5'-Phosphoribosyl)-5-amino-4-(N-succinocarboxamide)-imidazole (R04591, EC 6.3.2.6). Catalysed by phosphoribosylaminoimidazole-succinocarboxamide synthase: M6B22_11590.
(9) 1-(5'-Phosphoribosyl)-5-amino-4-(N-succinocarboxamide)-imidazole <=> 1-(5'-Phosphoribosyl)-5-amino-4-imidazolecarboxamide. 1-(5'-Phosphoribosyl)-5-amino-4-(N-succinocarboxamide)-imidazole <=> Fumarate + 1-(5'-Phosphoribosyl)-5-amino-4-imidazolecarboxamide (R04559, EC 4.3.2.2). Catalysed by adenylosuccinate lyase: purB (M6B22_13055).
(10) 1-(5'-Phosphoribosyl)-5-amino-4-imidazolecarboxamide <=> 1-(5'-Phosphoribosyl)-5-formamido-4-imidazolecarboxamide. 10-Formyltetrahydrofolate + 1-(5'-Phosphoribosyl)-5-amino-4-imidazolecarboxamide <=> Tetrahydrofolate + 1-(5'-Phosphoribosyl)-5-formamido-4-imidazolecarboxamide (R04560, EC 2.1.2.3). Catalysed by phosphoribosylaminoimidazolecarboxamide formyltransferase / IMP cyclohydrolase: purH (M6B22_08325).
(11) 1-(5'-Phosphoribosyl)-5-formamido-4-imidazolecarboxamide <=> IMP. IMP + H2O <=> 1-(5'-Phosphoribosyl)-5-formamido-4-imidazolecarboxamide (R01127, EC 3.5.4.10). Catalysed by phosphoribosylaminoimidazolecarboxamide formyltransferase / IMP cyclohydrolase: purH.

[Histidine biosynthesis, PRPP => histidine (module M00026, complete in this genome)]
(1) 5-Phospho-alpha-D-ribose 1-diphosphate <=> 1-(5-Phospho-D-ribosyl)-ATP. 1-(5-Phospho-D-ribosyl)-ATP + Diphosphate <=> ATP + 5-Phospho-alpha-D-ribose 1-diphosphate (R01071, EC 2.4.2.17). Catalysed by ATP phosphoribosyltransferase: hisG (M6B22_20865).
(2) 1-(5-Phospho-D-ribosyl)-ATP <=> Phosphoribosyl-AMP. 1-(5-Phospho-D-ribosyl)-ATP + H2O <=> Phosphoribosyl-AMP + Diphosphate (R04035, EC 3.6.1.31). Catalysed by phosphoribosyl-ATP pyrophosphohydrolase: M6B22_20860.
(3) Phosphoribosyl-AMP <=> 5-(5-Phospho-D-ribosylaminoformimino)-1-(5-phosphoribosyl)-imidazole-4-carboxamide. Phosphoribosyl-AMP + H2O <=> 5-(5-Phospho-D-ribosylaminoformimino)-1-(5-phosphoribosyl)-imidazole-4-carboxamide (R04037, EC 3.5.4.19). Catalysed by phosphoribosyl-AMP cyclohydrolase: hisI (M6B22_20270).
(4) 5-(5-Phospho-D-ribosylaminoformimino)-1-(5-phosphoribosyl)-imidazole-4-carboxamide <=> N-(5'-Phospho-D-1'-ribulosylformimino)-5-amino-1-(5''-phospho-D-ribosyl)-4-imidazolecarboxamide (R04640, EC 5.3.1.16). Catalysed by phosphoribosyl isomerase A: priA (M6B22_20245).
(5) N-(5'-Phospho-D-1'-ribulosylformimino)-5-amino-1-(5''-phospho-D-ribosyl)-4-imidazolecarboxamide <=> D-erythro-1-(Imidazol-4-yl)glycerol 3-phosphate. N-(5'-Phospho-D-1'-ribulosylformimino)-5-amino-1-(5''-phospho-D-ribosyl)-4-imidazolecarboxamide + L-Glutamine <=> D-erythro-1-(Imidazol-4-yl)glycerol 3-phosphate + 1-(5'-Phosphoribosyl)-5-amino-4-imidazolecarboxamide + L-Glutamate (R04558, EC 4.3.2.10). Catalysed by imidazole glycerol-phosphate synthase subunit HisF: hisF (M6B22_20250); imidazole glycerol-phosphate synthase subunit HisH: hisH (M6B22_20240).
(6) D-erythro-1-(Imidazol-4-yl)glycerol 3-phosphate <=> 3-(Imidazol-4-yl)-2-oxopropyl phosphate. D-erythro-1-(Imidazol-4-yl)glycerol 3-phosphate <=> 3-(Imidazol-4-yl)-2-oxopropyl phosphate + H2O (R03457, EC 4.2.1.19). Catalysed by imidazoleglycerol-phosphate dehydratase: hisB (M6B22_20235).
(7) 3-(Imidazol-4-yl)-2-oxopropyl phosphate <=> L-Histidinol phosphate. L-Histidinol phosphate + 2-Oxoglutarate <=> 3-(Imidazol-4-yl)-2-oxopropyl phosphate + L-Glutamate (R03243, EC 2.6.1.9). Catalysed by histidinol-phosphate aminotransferase: hisC (M6B22_12215), M6B22_20230.
(8) L-Histidinol phosphate <=> L-Histidinol. L-Histidinol phosphate + H2O <=> L-Histidinol + Orthophosphate (R03013, EC 3.1.3.15). Catalysed by histidinol-phosphatase: hisN (M6B22_19135).
(9) L-Histidinol <=> L-Histidinal. L-Histidinol + NAD+ <=> L-Histidinal + NADH + H+ (R03012, EC 1.1.1.23). Catalysed by histidinol dehydrogenase: hisD (M6B22_20225).
(10) L-Histidinal <=> L-Histidine. L-Histidinal + H2O + NAD+ <=> L-Histidine + NADH + H+ (R01163, EC 1.1.1.23). Catalysed by histidinol dehydrogenase: hisD.

[Lysine biosynthesis, succinyl-DAP pathway, aspartate => lysine (module M00016, complete in this genome)]
(1) L-Aspartate <=> 4-Phospho-L-aspartate. ATP + L-Aspartate <=> ADP + 4-Phospho-L-aspartate (R00480, EC 2.7.2.4). Catalysed by aspartate kinase: M6B22_10895.
(2) 4-Phospho-L-aspartate <=> L-Aspartate 4-semialdehyde. L-Aspartate 4-semialdehyde + Orthophosphate + NADP+ <=> 4-Phospho-L-aspartate + NADPH + H+ (R02291, EC 1.2.1.11). Catalysed by aspartate-semialdehyde dehydrogenase: M6B22_10890.
(3) L-Aspartate 4-semialdehyde <=> (2S,4S)-4-Hydroxy-2,3,4,5-tetrahydrodipicolinate. L-Aspartate 4-semialdehyde + Pyruvate <=> (2S,4S)-4-Hydroxy-2,3,4,5-tetrahydrodipicolinate + H2O (R10147, EC 4.3.3.7). Catalysed by 4-hydroxy-tetrahydrodipicolinate synthase: M6B22_05875.
(4) (2S,4S)-4-Hydroxy-2,3,4,5-tetrahydrodipicolinate <=> 2,3,4,5-Tetrahydrodipicolinate. 2,3,4,5-Tetrahydrodipicolinate + NAD+ + H2O <=> (2S,4S)-4-Hydroxy-2,3,4,5-tetrahydrodipicolinate + NADH + H+ (R04198, EC 1.17.1.8). Catalysed by 4-hydroxy-tetrahydrodipicolinate reductase: dapB (M6B22_01680). Alternatively: 2,3,4,5-Tetrahydrodipicolinate + NADP+ + H2O <=> (2S,4S)-4-Hydroxy-2,3,4,5-tetrahydrodipicolinate + NADPH + H+ (R04199, EC 1.17.1.8). Catalysed by 4-hydroxy-tetrahydrodipicolinate reductase: dapB.
(5) 2,3,4,5-Tetrahydrodipicolinate <=> N-Succinyl-2-L-amino-6-oxoheptanedioate. Succinyl-CoA + 2,3,4,5-Tetrahydrodipicolinate + H2O <=> CoA + N-Succinyl-2-L-amino-6-oxoheptanedioate (R04365, EC 2.3.1.117). Catalysed by 2,3,4,5-tetrahydropyridine-2,6-dicarboxylate N-succinyltransferase: dapD (M6B22_16245).
(6) N-Succinyl-2-L-amino-6-oxoheptanedioate <=> N-Succinyl-LL-2,6-diaminoheptanedioate. N-Succinyl-LL-2,6-diaminoheptanedioate + 2-Oxoglutarate <=> N-Succinyl-2-L-amino-6-oxoheptanedioate + L-Glutamate (R04475, EC 2.6.1.17). Catalysed by acetylornithine/N-succinyldiaminopimelate aminotransferase: M6B22_20970; N-succinyldiaminopimelate aminotransferase: M6B22_16180.
(7) N-Succinyl-LL-2,6-diaminoheptanedioate <=> LL-2,6-Diaminoheptanedioate. N-Succinyl-LL-2,6-diaminoheptanedioate + H2O <=> Succinate + LL-2,6-Diaminoheptanedioate (R02734, EC 3.5.1.18). Catalysed by succinyl-diaminopimelate desuccinylase: dapE (M6B22_16250).
(8) LL-2,6-Diaminoheptanedioate <=> meso-2,6-Diaminoheptanedioate (R02735, EC 5.1.1.7). Catalysed by diaminopimelate epimerase: dapF (M6B22_01455).
(9) meso-2,6-Diaminoheptanedioate <=> L-Lysine. meso-2,6-Diaminoheptanedioate <=> L-Lysine + CO2 (R00451, EC 4.1.1.20). Catalysed by diaminopimelate decarboxylase: lysA (M6B22_11345), lysA (M6B22_19485), lysA (M6B22_19575).

[Heme biosynthesis, bacteria, glutamyl-tRNA => coproporphyrin III => heme (module M00926, complete in this genome)]
(1) L-Glutamyl-tRNA(Glu) <=> (S)-4-Amino-5-oxopentanoate. L-Glutamyl-tRNA(Glu) + NADPH + H+ <=> (S)-4-Amino-5-oxopentanoate + tRNA(Glu) + NADP+ (R04109, EC 1.2.1.70). Catalysed by glutamyl-tRNA reductase: M6B22_13570.
(2) (S)-4-Amino-5-oxopentanoate <=> 5-Aminolevulinate. 5-Aminolevulinate <=> (S)-4-Amino-5-oxopentanoate (R02272, EC 5.4.3.8). Catalysed by glutamate-1-semialdehyde 2,1-aminomutase: M6B22_05920, M6B22_05930, hemL (M6B22_13600), M6B22_19475, M6B22_19500.
(3) 5-Aminolevulinate <=> Porphobilinogen. 2 5-Aminolevulinate <=> Porphobilinogen + 2 H2O (R00036, EC 4.2.1.24). Catalysed by porphobilinogen synthase: hemB (M6B22_13585).
(4) Porphobilinogen <=> Hydroxymethylbilane. 4 Porphobilinogen + H2O <=> Hydroxymethylbilane + 4 Ammonia (R00084, EC 2.5.1.61). Catalysed by hydroxymethylbilane synthase: hemC (M6B22_13575).
(5) Hydroxymethylbilane <=> Uroporphyrinogen III. Hydroxymethylbilane <=> Uroporphyrinogen III + H2O (R03165, EC 4.2.1.75). Catalysed by uroporphyrinogen III methyltransferase / synthase: M6B22_13580.
(6) Uroporphyrinogen III <=> Coproporphyrinogen III. Uroporphyrinogen III <=> Coproporphyrinogen III + 4 CO2 (R03197, EC 4.1.1.37). Catalysed by uroporphyrinogen decarboxylase: hemE (M6B22_00995).
(7) Coproporphyrinogen III <=> Coproporphyrin III. Coproporphyrinogen III + 3 Oxygen <=> Coproporphyrin III + 3 Hydrogen peroxide (R04178, EC 1.3.3.15). Catalysed by protoporphyrinogen/coproporphyrinogen III oxidase: hemG (M6B22_00990).
(8) Coproporphyrin III <=> Fe-coproporphyrin III. Fe-coproporphyrin III + 2 H+ <=> Coproporphyrin III + Fe2+ (R11329, EC 4.99.1.9). Catalysed by protoporphyrin/coproporphyrin ferrochelatase: M6B22_00070.
(9) Fe-coproporphyrin III <=> Heme. Fe-coproporphyrin III + 2 Hydrogen peroxide <=> Heme + 2 CO2 + 4 H2O (R11522, EC 1.3.98.5). Catalysed by hydrogen peroxide-dependent heme synthase: M6B22_00985.

[Deoxyribonucleotide biosynthesis, ADP/GDP/CDP/UDP => dATP/dGTP/dCTP/dUTP (module M00053, complete in this genome)]
(1) ADP <=> dADP. dADP + Thioredoxin disulfide + H2O <=> Thioredoxin + ADP (R02017, EC 1.17.4.1). Catalysed by ribonucleoside-diphosphate reductase alpha chain: M6B22_01350, M6B22_15500; ribonucleoside-diphosphate reductase beta chain: M6B22_15505.
(2) dADP <=> dATP. ATP + dADP <=> ADP + dATP (R01137, EC 2.7.4.6). Catalysed by nucleoside-diphosphate kinase: ndk (M6B22_04870).
(3) New starting compound: GDP <=> dGDP. dGDP + Thioredoxin disulfide + H2O <=> GDP + Thioredoxin (R02019, EC 1.17.4.1). Catalysed by ribonucleoside-diphosphate reductase alpha chain: M6B22_01350, M6B22_15500; ribonucleoside-diphosphate reductase beta chain: M6B22_15505.
(4) dGDP <=> dGTP. ATP + dGDP <=> ADP + dGTP (R01857, EC 2.7.4.6). Catalysed by nucleoside-diphosphate kinase: ndk.
(5) New starting compound: CDP <=> dCDP. dCDP + Thioredoxin disulfide + H2O <=> Thioredoxin + CDP (R02024, EC 1.17.4.1). Catalysed by ribonucleoside-diphosphate reductase alpha chain: M6B22_01350, M6B22_15500; ribonucleoside-diphosphate reductase beta chain: M6B22_15505.
(6) dCDP <=> dCTP. ATP + dCDP <=> ADP + dCTP (R02326, EC 2.7.4.6). Catalysed by nucleoside-diphosphate kinase: ndk.
(7) New starting compound: UDP <=> dUDP. dUDP + Thioredoxin disulfide + H2O <=> Thioredoxin + UDP (R02018, EC 1.17.4.1). Catalysed by ribonucleoside-diphosphate reductase alpha chain: M6B22_01350, M6B22_15500; ribonucleoside-diphosphate reductase beta chain: M6B22_15505.
(8) dUDP <=> dUTP. ATP + dUDP <=> ADP + dUTP (R02331, EC 2.7.4.6). Catalysed by nucleoside-diphosphate kinase: ndk.

[Siroheme biosynthesis, glutamyl-tRNA => siroheme (module M00846, complete in this genome)]
(1) L-Glutamyl-tRNA(Glu) <=> (S)-4-Amino-5-oxopentanoate. Reaction R04109 (M6B22_13570), as in step 1 of module M00926.
(2) (S)-4-Amino-5-oxopentanoate <=> 5-Aminolevulinate. Reaction R02272 (M6B22_05920, M6B22_05930, hemL, M6B22_19475, M6B22_19500), as in step 2 of module M00926.
